Pyrimidine synthesis in Salmonella enterica subsp enterica serovar Agona str 28 O 08
Subsystem of AGORA2 Salmonella enterica subsp enterica serovar Agona str 28 O 08, a genome-scale metabolic model of Salmonella enterica subsp enterica serovar Agona str 28 O 08, version 2.01. It holds 23 reactions and 21 genes.

- 2 ATP + L-glutamine + H2O + Bicarbonate → 2 ADP + Carbamoyl phosphate + L-glutamate + 2 H+ + phosphate in the cytosol. Carbamoyl-Phosphate Synthase (Glutamine-Hydrolysing) (EC 6.3.5.5), encoded by 1265615.3.205_4.peg or 1265615.3.206_1.peg. Rhea 18636; KEGG R00575; MetaNetX MNXR96485.
- L-aspartate + Carbamoyl phosphate → N-Carbamoyl-L-aspartate + H+ + phosphate in the cytosol. aspartate carbamoyltransferase (EC 2.1.3.2), encoded by 1265615.3.4124_5.peg. Rhea 20016; KEGG R01397; MetaNetX MNXR96080.
- (S)-dihydroorotate + H2O ⇌ N-Carbamoyl-L-aspartate + H+ in the cytosol. Dihydroorotase (EC 3.5.2.3), encoded by 1265615.3.2139_6.peg. Rhea 24299; KEGG R01993; MetaNetX MNXR97428.
- ATP + L-glutamine + H2O + UTP → ADP + CTP + L-glutamate + 2 H+ + phosphate in the cytosol. CTP Synthase (Glutamine) (EC 6.3.4.2), encoded by 1265615.3.2601_19.peg. Rhea 26429; KEGG R00573; MetaNetX MNXR96945.
- (S)-dihydroorotate + Ubiquinone-8 → Orotate + Ubiquinol-8 in the cytosol. dihydoorotic acid dehydrogenase (quinone8) (EC 1.3.5.2), encoded by 1265615.3.1883_12.peg. MetaNetX MNXR68704.
- Orotate + 5-Phospho-alpha-D-ribose 1-diphosphate → Orotidine 5-phosphate + Diphosphate in the cytosol. Orotidine-5-phosphate pyrophosphate phosphoribosyltransferase (EC 2.4.2.10), encoded by 1265615.3.3144_13.peg. MetaNetX MNXR69599.
- H+ + Orotidine 5-phosphate → CO2 + UMP in the cytosol. Orotidine-5-Phosphate Decarboxylase (EC 4.1.1.23), encoded by 1265615.3.1739_14.peg. Rhea 11599; KEGG R00965; MetaNetX MNXR102190.
- (S)-dihydroorotate + Menaquinone 8 → Menaquinol 8 + Orotate in the cytosol. dihydroorotic acid (menaquinone-8) (EC 1.3.5.2), encoded by 1265615.3.1883_12.peg. MetaNetX MNXR26702.
- ATP + Uridine → ADP + H+ + UMP in the cytosol. Uridine Kinase (ATP:Uridine) (EC 2.7.1.213, 2.7.1.48), encoded by SA28_RS16740 or WP_000132082.1 or (WP_000806795.1 or SA28_RS18795). KEGG R00964; MetaNetX MNXR105162.
- Cytidine + dCTP → CMP + dCDP + H+ in the cytosol. cytidine kinase (dCTP:Cytidine) (EC 2.7.1.48), encoded by SA28_RS16740 or (WP_000806795.1 or SA28_RS18795). MetaNetX MNXR73903.
- Cytidine + dUTP → CMP + dUDP + H+ in the cytosol. cytidine kinase (dUTP:Cytidine) (EC 2.7.1.48), encoded by SA28_RS16740 or (WP_000806795.1 or SA28_RS18795). MetaNetX MNXR73904.
- Cytidine + dATP → CMP + dADP + H+ in the cytosol. cytidine kinase (dATP:Cytidine) (EC 2.7.1.48), encoded by SA28_RS16740 or (SA28_RS18795 or WP_000806795.1). MetaNetX MNXR59265.
- Cytidine + dGTP → CMP + dGDP + H+ in the cytosol. cytidine kinase (dGTP:Cytidine) (EC 2.7.1.48), encoded by SA28_RS16740 or (WP_000806795.1 or SA28_RS18795). MetaNetX MNXR73843.
- Cytidine + dTTP → CMP + dTDP + H+ in the cytosol. cytidine kinase (dTTP:Cytidine) (EC 2.7.1.48), encoded by SA28_RS16740 or (SA28_RS18795 or WP_000806795.1). MetaNetX MNXR73844.
- GTP + Uridine → GDP + H+ + UMP in the cytosol. uridine kinase (GTP:Uridine) (EC 2.7.1.48), encoded by SA28_RS16740 or WP_000132082.1 or (WP_000806795.1 or SA28_RS18795). KEGG R00968; MetaNetX MNXR105163.
- ITP(3-) + Uridine → H+ + IDP(3-) + UMP in the cytosol. uridine kinase (ITP:Uridine) (EC 2.7.1.48), encoded by SA28_RS16740 or WP_000132082.1 or (SA28_RS18795 or WP_000806795.1). KEGG R00970; MetaNetX MNXR105164.
- Uridine + UTP → H+ + UDP + UMP in the cytosol. uridine kinase (UTP:Uridine) (EC 2.7.1.48), encoded by SA28_RS16740 or (SA28_RS18795 or WP_000806795.1). MetaNetX MNXR73712.
- dCTP + Uridine → dCDP + H+ + UMP in the cytosol. uridine kinase (dCTP:Uridine) (EC 2.7.1.48), encoded by SA28_RS16740 or (WP_000806795.1 or SA28_RS18795). MetaNetX MNXR73895.
- dUTP + Uridine → dUDP + H+ + UMP in the cytosol. uridine kinase (dUTP:Uridine) (EC 2.7.1.48), encoded by SA28_RS16740 or (WP_000806795.1 or SA28_RS18795). MetaNetX MNXR73896.
- dATP + Uridine → dADP + H+ + UMP in the cytosol. uridine kinase (dATP:Uridine) (EC 2.7.1.48), encoded by SA28_RS16740 or (SA28_RS18795 or WP_000806795.1). MetaNetX MNXR59266.
- dGTP + Uridine → dGDP + H+ + UMP in the cytosol. uridine kinase (dGTP:Uridine) (EC 2.7.1.48), encoded by SA28_RS16740 or (WP_000806795.1 or SA28_RS18795). MetaNetX MNXR73814.
- dTTP + Uridine → dTDP + H+ + UMP in the cytosol. uridine kinase (dTTP:Uridine) (EC 2.7.1.48), encoded by SA28_RS16740 or (SA28_RS18795 or WP_000806795.1). MetaNetX MNXR73845.
- alpha-D-Ribose 5-phosphate + uracil ⇌ H2O + Pseudouridine 5-phosphate in the cytosol. yUMP synthetase (EC 4.2.1.70), encoded by (SA28_RS10370 and SA28_RS17805) or ((WP_000079130.1 or SA28_RS13505) and SA28_RS07960 and SA28_RS14870 and SA28_RS16210 and SA28_RS25880 and SA28_RS16460). MetaNetX MNXR70083.